One subsystem of mbry_add_from_modelseed_1 (xinlia/BuildGEM), a genome-scale metabolic model of Methylocystis bryophila: 18 reactions.
The model file names no subsystems; reactions are grouped by the subsystem or pathway that their identifiers have in BiGG, VMH, KEGG or MetaCyc, so a group may be only a fragment of its pathway.

- H2O + Phosphoenolpyruvate + D-Erythrose4-phosphate => DAHP + Phosphate in the cytosol. Phosphoenolpyruvate:D-erythrose-4-phosphate C-(1-carboxyvinyl)transferase (phosphate hydrolysing, 2-carboxy-2-oxoethyl-forming) (EC 2.5.1.54, 4.1.2.15), no gene assigned.
- DAHP => Phosphate + 5-Dehydroquinate in the cytosol. 2-Dehydro-3-deoxy-D-arabino-heptonate 7-phosphate phosphate-lyase (cyclyzing) (EC 4.2.3.4), no gene assigned.
- 5-Dehydroquinate <=> H2O + 3-Dehydroshikimate in the cytosol. 3-Dehydroquinate hydro-lyase (EC 4.2.1.10), no gene assigned.
- NADP + Shikimate <=> 3-Dehydroshikimate + NADPH + H+ in the cytosol. Shikimate:NADP+ 3-oxidoreductase (EC 1.1.1.25, 1.1.1.282), no gene assigned.
- N-5-phosphoribosyl-anthranilate <=> 1-(2-carboxyphenylamino)-1-deoxyribulose 5-phosphate in the cytosol. N-(5-Phospho-beta-D-ribosyl)anthranilate ketol-isomerase (EC 5.3.1.24), no gene assigned.
- 1-(2-carboxyphenylamino)-1-deoxyribulose 5-phosphate + H+ <=> H2O + CO2 + Indoleglycerol phosphate in the cytosol. 1-(2-Carboxyphenylamino)-1-deoxy-D-ribulose-5-phosphate carboxy-lyase(cyclizing) (EC 4.1.1.48), no gene assigned.
- Indoleglycerol phosphate <=> indol + Glyceraldehyde3-phosphate in the cytosol. (1S,2R)-1-C-(indol-3-yl)glycerol 3-phosphate D-glyceraldehyde-3-phosphate-lyase (EC 4.1.2.8, 4.2.1.20), no gene assigned.
- L-Serine + indol => H2O + L-Tryptophan in the cytosol. L-serine hydro-lyase (adding indole; L-tryptophan-forming) (EC 4.2.1.122, 4.2.1.20), no gene assigned.
- PPi + H+ + N-5-phosphoribosyl-anthranilate <=> Anthranilate + PRPP in the cytosol. N-(5-Phospho-D-ribosyl)anthranilate:pyrophosphate phosphoribosyl-transferase (EC 2.4.2.18), no gene assigned.
- Prephenate + H+ <=> H2O + CO2 + Phenylpyruvate in the cytosol. prephenate hydro-lyase (decarboxylating; phenylpyruvate-forming) (EC 4.2.1.51, 4.2.1.91), no gene assigned.
- Pretyrosine + H+ => H2O + CO2 + L-Phenylalanine in the cytosol. L-arogenate hydro-lyase (decarboxylating; L-phenylalanine-forming) (EC 4.2.1.51, 4.2.1.91), no gene assigned.
- NAD + Prephenate <=> NADH + CO2 + p-hydroxyphenylpyruvate in the cytosol. Prephenate:NAD+ oxidoreductase(decarboxylating) (EC 1.3.1.12), no gene assigned.
- NAD + Pretyrosine => NADH + CO2 + L-Tyrosine in the cytosol. L-arogenate:NAD+ oxidoreductase (EC 1.3.1.43, 1.3.1.79), no gene assigned.
- Shikimate + ATP => ADP + H+ + 3-phosphoshikimate in the cytosol. ATP:shikimate 3-phosphotransferase (EC 2.7.1.71), no gene assigned.
- 3-phosphoshikimate + Phosphoenolpyruvate <=> Phosphate + 5-O--1-Carboxyvinyl-3-phosphoshikimate in the cytosol. Phosphoenolpyruvate:3-phosphoshikimate 5-O-(1-carboxyvinyl)-transferase (EC 2.5.1.19), no gene assigned.
- 5-O--1-Carboxyvinyl-3-phosphoshikimate => Chorismate + Phosphate in the cytosol. 5-O-(1-Carboxyvinyl)-3-phosphoshikimate phosphate-lyase (chorismate-forming) (EC 4.2.3.5), no gene assigned.
- NH3 + Chorismate => H2O + Pyruvate + H+ + Anthranilate in the cytosol. chorismate pyruvate-lyase (amino-accepting; anthranilate-forming) (EC 4.1.3.27), no gene assigned.
- L-Glutamine + Chorismate => Pyruvate + L-Glutamate + H+ + Anthranilate in the cytosol. Chorismate pyruvate-lyase (amino-accepting) (EC 4.1.3.27), no gene assigned.

Subsystem: Phenylalanine, tyrosine and tryptophan biosynthesis